Microbial metabolism in diverse environments - Escherichia coli UMNK88 (ETEC, porcine) (part 1 of 2)
KEGG pathway eun01120
Organism: Escherichia coli UMNK88 (ETEC, porcine) (Prokaryotes > Bacteria > Enterobacteria > Escherichia)
Derived from the reference map by orthology, which does not show that the pathway is active here.
Class: Pathway map

Pentose phosphate pathway (Pentose phosphate cycle) (module M00004, complete in this genome):
(1) beta-D-Glucose 6-phosphate <=> D-Glucono-1,5-lactone 6-phosphate. beta-D-Glucose 6-phosphate + NADP+ <=> D-Glucono-1,5-lactone 6-phosphate + NADPH + H+ (R02736, EC 1.1.1.363, 1.1.1.49). Catalysed by glucose-6-phosphate 1-dehydrogenase: zwf (UMNK88_2323). Alternatively: beta-D-Glucose 6-phosphate + NAD+ <=> D-Glucono-1,5-lactone 6-phosphate + NADH + H+ (R10907, EC 1.1.1.363). Catalysed by glucose-6-phosphate 1-dehydrogenase: zwf.
(2) D-Glucono-1,5-lactone 6-phosphate <=> 6-Phospho-D-gluconate. D-Glucono-1,5-lactone 6-phosphate + H2O <=> 6-Phospho-D-gluconate (R02035, EC 3.1.1.31). Catalysed by 6-phosphogluconolactonase: UMNK88_806.
(3) 6-Phospho-D-gluconate <=> D-Ribulose 5-phosphate. 6-Phospho-D-gluconate + NADP+ <=> D-Ribulose 5-phosphate + CO2 + NADPH + H+ (R01528, EC 1.1.1.44). Catalysed by 6-phosphogluconate dehydrogenase: gnd (UMNK88_2577). Alternatively: 6-Phospho-D-gluconate + NAD+ <=> D-Ribulose 5-phosphate + CO2 + NADH + H+ (R10221, EC 1.1.1.343). Catalysed by 6-phosphogluconate dehydrogenase: gnd.
(4) D-Ribulose 5-phosphate <=> D-Xylulose 5-phosphate (R01529, EC 5.1.3.1). Catalysed by ribulose-phosphate 3-epimerase: rpe (UMNK88_4152).
(5) From the product of step 3: D-Ribulose 5-phosphate <=> D-Ribose 5-phosphate. D-Ribose 5-phosphate <=> D-Ribulose 5-phosphate (R01056, EC 5.3.1.6). Catalysed by ribose 5-phosphate isomerase A: rpiA (UMNK88_3609); ribose 5-phosphate isomerase B: rpiB (UMNK88_4955).
(6) D-Ribose 5-phosphate + D-Xylulose 5-phosphate <=> Sedoheptulose 7-phosphate + D-Glyceraldehyde 3-phosphate. Sedoheptulose 7-phosphate + D-Glyceraldehyde 3-phosphate <=> D-Ribose 5-phosphate + D-Xylulose 5-phosphate (R01641, EC 2.2.1.1). Catalysed by transketolase: tkt (UMNK88_3059), tkt (UMNK88_3631).
(7) Sedoheptulose 7-phosphate + D-Glyceraldehyde 3-phosphate <=> D-Erythrose 4-phosphate + D-Fructose 6-phosphate (R08575, EC 2.2.1.2). Catalysed by transaldolase: tal (UMNK88_3058), talB (UMNK88_7).
(8) D-Erythrose 4-phosphate + D-Xylulose 5-phosphate <=> D-Fructose 6-phosphate + D-Glyceraldehyde 3-phosphate. D-Fructose 6-phosphate + D-Glyceraldehyde 3-phosphate <=> D-Erythrose 4-phosphate + D-Xylulose 5-phosphate (R01067, EC 2.2.1.1). Catalysed by transketolase: tkt.
(9) D-Fructose 6-phosphate <=> alpha-D-Glucose 6-phosphate. alpha-D-Glucose 6-phosphate <=> D-Fructose 6-phosphate (R13199, EC 5.3.1.9). Catalysed by glucose-6-phosphate isomerase: UMNK88_4877.
(10) alpha-D-Glucose 6-phosphate <=> beta-D-Glucose 6-phosphate (R02739, EC 5.1.3.15, 5.3.1.9). Catalysed by glucose-6-phosphate 1-epimerase: UMNK88_2245; glucose-6-phosphate isomerase: UMNK88_4877.

Phenylacetate degradation, phenylaxetate => acetyl-CoA/succinyl-CoA (module M00878, complete in this genome):
(1) Phenylacetic acid <=> Phenylacetyl-CoA. ATP + Phenylacetic acid + CoA <=> AMP + Diphosphate + Phenylacetyl-CoA (R02539, EC 6.2.1.30). Catalysed by phenylacetate-CoA ligase: paaF (UMNK88_1805).
(2) Phenylacetyl-CoA <=> 2-(1,2-Epoxy-1,2-dihydrophenyl)acetyl-CoA. Phenylacetyl-CoA + Oxygen + NADPH + H+ <=> 2-(1,2-Epoxy-1,2-dihydrophenyl)acetyl-CoA + H2O + NADP+ (R09838, EC 1.14.13.149). Catalysed by ring-1,2-phenylacetyl-CoA epoxidase subunit PaaA: UMNK88_1795; ring-1,2-phenylacetyl-CoA epoxidase subunit PaaB: UMNK88_1796; ring-1,2-phenylacetyl-CoA epoxidase subunit PaaC: UMNK88_1797; ring-1,2-phenylacetyl-CoA epoxidase subunit PaaD: paaJ (UMNK88_1798); ring-1,2-phenylacetyl-CoA epoxidase subunit PaaE: UMNK88_1799.
(3) 2-(1,2-Epoxy-1,2-dihydrophenyl)acetyl-CoA <=> 2-Oxepin-2(3H)-ylideneacetyl-CoA (R09837, EC 5.3.3.18). Catalysed by 2-(1,2-epoxy-1,2-dihydrophenyl)acetyl-CoA isomerase: paaB (UMNK88_1801).
(4) 2-Oxepin-2(3H)-ylideneacetyl-CoA <=> 3-Oxo-5,6-dehydrosuberyl-CoA semialdehyde. 2-Oxepin-2(3H)-ylideneacetyl-CoA + H2O <=> 3-Oxo-5,6-dehydrosuberyl-CoA semialdehyde (R09836, EC 3.3.2.12). Catalysed by oxepin-CoA hydrolase / 3-oxo-5,6-dehydrosuberyl-CoA semialdehyde dehydrogenase: paaN (UMNK88_1794).
(5) 3-Oxo-5,6-dehydrosuberyl-CoA semialdehyde <=> 3-Oxo-5,6-dehydrosuberyl-CoA. 3-Oxo-5,6-dehydrosuberyl-CoA semialdehyde + NADP+ + H2O <=> 3-Oxo-5,6-dehydrosuberyl-CoA + NADPH + H+ (R09820, EC 1.2.1.91). Catalysed by oxepin-CoA hydrolase / 3-oxo-5,6-dehydrosuberyl-CoA semialdehyde dehydrogenase: paaN.
(6) 3-Oxo-5,6-dehydrosuberyl-CoA <=> 5-Carboxy-2-pentenoyl-CoA. 3-Oxo-5,6-dehydrosuberyl-CoA + CoA <=> 5-Carboxy-2-pentenoyl-CoA + Acetyl-CoA (R09839, EC 2.3.1.223). Catalysed by 3-oxo-5,6-didehydrosuberyl-CoA/3-oxoadipyl-CoA thiolase: pcaF (UMNK88_1804); 2-(1,2-epoxy-1,2-dihydrophenyl)acetyl-CoA isomerase: paaB.
(7) 5-Carboxy-2-pentenoyl-CoA <=> (3S)-3-Hydroxyadipyl-CoA. 5-Carboxy-2-pentenoyl-CoA + H2O <=> (3S)-3-Hydroxyadipyl-CoA (R06942, EC 4.2.1.17). Catalysed by enoyl-CoA hydratase: UMNK88_1800; 3-hydroxyacyl-CoA dehydrogenase / enoyl-CoA hydratase / 3-hydroxybutyryl-CoA epimerase: fadJ (UMNK88_2893); 3-hydroxyacyl-CoA dehydrogenase / enoyl-CoA hydratase / 3-hydroxybutyryl-CoA epimerase / enoyl-CoA isomerase: fadB (UMNK88_4674).
(8) (3S)-3-Hydroxyadipyl-CoA <=> 3-Oxoadipyl-CoA. (3S)-3-Hydroxyadipyl-CoA + NAD+ <=> 3-Oxoadipyl-CoA + NADH + H+ (R06941, EC 1.1.1.157, 1.1.1.35). Catalysed by 3-hydroxybutyryl-CoA dehydrogenase: paaC (UMNK88_1802); 3-hydroxyacyl-CoA dehydrogenase / enoyl-CoA hydratase / 3-hydroxybutyryl-CoA epimerase: fadJ; 3-hydroxyacyl-CoA dehydrogenase / enoyl-CoA hydratase / 3-hydroxybutyryl-CoA epimerase / enoyl-CoA isomerase: fadB.
(9) 3-Oxoadipyl-CoA <=> Succinyl-CoA. Succinyl-CoA + Acetyl-CoA <=> CoA + 3-Oxoadipyl-CoA (R00829, EC 2.3.1.16, 2.3.1.174). Catalysed by acetyl-CoA acyltransferase: fadI (UMNK88_2894), fadA (UMNK88_4673); 3-oxo-5,6-didehydrosuberyl-CoA/3-oxoadipyl-CoA thiolase: pcaF.

Trans-cinnamate degradation, trans-cinnamate => acetyl-CoA (module M00545, complete in this genome):
(1) trans-Cinnamate <=> cis-3-(3-Carboxyethenyl)-3,5-cyclohexadiene-1,2-diol. trans-Cinnamate + Oxygen + NADH + H+ <=> cis-3-(3-Carboxyethenyl)-3,5-cyclohexadiene-1,2-diol + NAD+ (R06783, EC 1.14.12.19). Catalysed by 3-phenylpropionate/trans-cinnamate dioxygenase ferredoxin reductase component: UMNK88_3195; 3-phenylpropionate/trans-cinnamate dioxygenase subunit alpha: UMNK88_3191; 3-phenylpropionate/trans-cinnamate dioxygenase subunit beta: UMNK88_3192; 3-phenylpropionate/trans-cinnamate dioxygenase ferredoxin component: UMNK88_3193.
(2) cis-3-(3-Carboxyethenyl)-3,5-cyclohexadiene-1,2-diol <=> trans-2,3-Dihydroxycinnamate. cis-3-(3-Carboxyethenyl)-3,5-cyclohexadiene-1,2-diol + NAD+ <=> trans-2,3-Dihydroxycinnamate + NADH + H+ (R06785, EC 1.3.1.87). Catalysed by 2,3-dihydroxy-2,3-dihydrophenylpropionate dehydrogenase: UMNK88_3194.
(3) From the substrate of step 1: trans-Cinnamate => trans-3-Hydroxycinnamate. Reaction R06781. No gene is listed for this step.
(4) trans-3-Hydroxycinnamate <=> trans-2,3-Dihydroxycinnamate. trans-3-Hydroxycinnamate + Oxygen + NADH + H+ <=> trans-2,3-Dihydroxycinnamate + H2O + NAD+ (R06787, EC 1.14.13.127). Catalysed by 3-(3-hydroxy-phenyl)propionate hydroxylase: UMNK88_397.
(5) trans-2,3-Dihydroxycinnamate <=> 2-Hydroxy-6-ketononatrienedioate. trans-2,3-Dihydroxycinnamate + Oxygen <=> 2-Hydroxy-6-ketononatrienedioate (R06788, EC 1.13.11.16). Catalysed by 2,3-dihydroxyphenylpropionate 1,2-dioxygenase: UMNK88_398.
(6) 2-Hydroxy-6-ketononatrienedioate <=> 2-Hydroxy-2,4-pentadienoate. 2-Hydroxy-6-ketononatrienedioate + H2O <=> 2-Hydroxy-2,4-pentadienoate + Fumarate (R06789, EC 3.7.1.14). Catalysed by 2-hydroxy-6-oxonona-2,4-dienedioate hydrolase: UMNK88_399.
(7) 2-Hydroxy-2,4-pentadienoate <=> 4-Hydroxy-2-oxopentanoate. 2-Hydroxy-2,4-pentadienoate + H2O <=> 4-Hydroxy-2-oxopentanoate (R02601, EC 4.2.1.80). Catalysed by 2-keto-4-pentenoate hydratase: UMNK88_400.
(8) 4-Hydroxy-2-oxopentanoate <=> Acetaldehyde. Acetaldehyde + Pyruvate <=> 4-Hydroxy-2-oxopentanoate (R00750, EC 4.1.3.39). Catalysed by 4-hydroxy 2-oxovalerate aldolase: mhpE (UMNK88_402).
(9) Acetaldehyde <=> Acetyl-CoA. Acetaldehyde + CoA + NAD+ <=> Acetyl-CoA + NADH + H+ (R00228, EC 1.2.1.10). Catalysed by aldehyde dehydrogenase: UMNK88_3049; acetaldehyde dehydrogenase / alcohol dehydrogenase: UMNK88_1560; acetaldehyde dehydrogenase: UMNK88_401.

Lysine degradation, bacteria, L-lysine => succinate (module M00956, complete in this genome):
(1) L-Lysine <=> Cadaverine. L-Lysine <=> Cadaverine + CO2 (R00462, EC 4.1.1.18). Catalysed by lysine decarboxylase: UMNK88_191, UMNK88_4998.
(2) Cadaverine <=> 5-Aminopentanal. Cadaverine + 2-Oxoglutarate <=> 5-Aminopentanal + L-Glutamate (R12214, EC 2.6.1.82). Catalysed by putrescine aminotransferase: ygjG (UMNK88_3827).
(3) 5-Aminopentanal <=> 5-Aminopentanoate. 5-Aminopentanal + NAD+ + H2O <=> 5-Aminopentanoate + NADH + H+ (R12215, EC 1.2.1.19). Catalysed by aminobutyraldehyde dehydrogenase: ydcW (UMNK88_1847).
(4) 5-Aminopentanoate <=> 5-Oxopentanoate. 5-Aminopentanoate + 2-Oxoglutarate <=> 5-Oxopentanoate + L-Glutamate (R02274, EC 2.6.1.48). Catalysed by 4-aminobutyrate aminotransferase / (S)-3-amino-2-methylpropionate transaminase / 5-aminovalerate transaminase: gabT (UMNK88_3331).
(5) 5-Oxopentanoate <=> Glutarate. 5-Oxopentanoate + NAD+ + H2O <=> Glutarate + NADH + H+ (R02401, EC 1.2.1.20). Catalysed by succinate-semialdehyde dehydrogenase / glutarate-semialdehyde dehydrogenase: UMNK88_3330.
(6) Glutarate + 2-Oxoglutarate <=> (S)-2-Hydroxyglutarate + Succinate. Glutarate + 2-Oxoglutarate + Oxygen <=> (S)-2-Hydroxyglutarate + Succinate + CO2 (R12216, EC 1.14.11.64). Catalysed by glutarate dioxygenase: UMNK88_3328.
(7) (S)-2-Hydroxyglutarate <=> 2-Oxoglutarate. (S)-2-Hydroxyglutarate + Quinone <=> 2-Oxoglutarate + Hydroquinone (R12217, EC 1.1.5.13). Catalysed by (S)-2-hydroxyglutarate dehydrogenase: UMNK88_3329.

Methylcitrate cycle (module M00982, complete in this genome):
(1) Oxaloacetate + Propanoyl-CoA <=> 2-Methylcitrate. 2-Methylcitrate + CoA <=> Propanoyl-CoA + Oxaloacetate + H2O (R00931, EC 2.3.3.5). Catalysed by 2-methylcitrate synthase: UMNK88_381.
(2) 2-Methylcitrate <=> 2-Methyl-trans-aconitate. Reaction R11263. No gene is listed for this step.
(3) 2-Methyl-trans-aconitate <=> (Z)-But-2-ene-1,2,3-tricarboxylate. Reaction R11264. No gene is listed for this step.
- Alternative to steps 2-3: 2-Methylcitrate <=> (Z)-But-2-ene-1,2,3-tricarboxylate. 2-Methylcitrate <=> (Z)-But-2-ene-1,2,3-tricarboxylate + H2O (R04424, EC 4.2.1.79). Catalysed by 2-methylcitrate dehydratase: prpD (UMNK88_382).
(4) (Z)-But-2-ene-1,2,3-tricarboxylate <=> (2S,3R)-3-Hydroxybutane-1,2,3-tricarboxylate. (2S,3R)-3-Hydroxybutane-1,2,3-tricarboxylate <=> (Z)-But-2-ene-1,2,3-tricarboxylate + H2O (R04425, EC 4.2.1.99). Catalysed by aconitate hydratase 2 / 2-methylisocitrate dehydratase: acnB (UMNK88_116); aconitate hydratase A / 2-methylisocitrate dehydratase: acnA (UMNK88_1607).
(5) (2S,3R)-3-Hydroxybutane-1,2,3-tricarboxylate <=> Succinate. (2S,3R)-3-Hydroxybutane-1,2,3-tricarboxylate <=> Pyruvate + Succinate (R00409, EC 4.1.3.30). Catalysed by isocitrate/methylisocitrate lyase: aceA (UMNK88_4859); methylisocitrate lyase: prpB (UMNK88_380).
(6) Succinate <=> Fumarate. Quinone + Succinate <=> Hydroquinone + Fumarate (R02164, EC 1.3.5.1). Catalysed by succinate dehydrogenase flavoprotein subunit: sdhA (UMNK88_759); succinate dehydrogenase iron-sulfur subunit: UMNK88_760; succinate dehydrogenase cytochrome b subunit: sdhC (UMNK88_757); succinate dehydrogenase membrane anchor subunit: sdhD (UMNK88_758); succinate dehydrogenase flavoprotein subunit: frdA (UMNK88_5094); succinate dehydrogenase iron-sulfur subunit: UMNK88_5093; succinate dehydrogenase subunit C: UMNK88_5092; succinate dehydrogenase subunit D: UMNK88_5091.
(7) Fumarate <=> (S)-Malate. (S)-Malate <=> Fumarate + H2O (R01082, EC 4.2.1.2). Catalysed by fumarate hydratase D: UMNK88_2138; fumarate hydratase, class I: UMNK88_2071, UMNK88_4986; fumarate hydratase, class II: fumC (UMNK88_2069); fumarate hydratase E: UMNK88_3625.
(8) (S)-Malate <=> Oxaloacetate. (S)-Malate + NAD+ <=> Oxaloacetate + NADH + H+ (R00342, EC 1.1.1.37). Catalysed by malate dehydrogenase: mdh (UMNK88_3997). Alternatively: (S)-Malate + Quinone <=> Oxaloacetate + Hydroquinone (R00361, EC 1.1.5.4). Catalysed by malate dehydrogenase (quinone): mqo (UMNK88_2758).

Ascorbate degradation, ascorbate => D-xylulose-5P (module M00550, complete in this genome):
(1) Ascorbate <=> L-Ascorbate 6-phosphate. Protein N(pi)-phospho-L-histidine + Ascorbate <=> Protein histidine + L-Ascorbate 6-phosphate (R07671, EC 2.7.1.194). Catalysed by ascorbate PTS system EIIA or EIIAB component: UMNK88_5142; ascorbate PTS system EIIB component: UMNK88_5141; ascorbate PTS system EIIC component: UMNK88_5140.
(2) L-Ascorbate 6-phosphate <=> 3-Dehydro-L-gulonate 6-phosphate. L-Ascorbate 6-phosphate + H2O <=> 3-Dehydro-L-gulonate 6-phosphate (R07677, EC 3.1.1.-). Catalysed by L-ascorbate 6-phosphate lactonase: UMNK88_5139.
(3) 3-Dehydro-L-gulonate 6-phosphate <=> L-Xylulose 5-phosphate. 3-Dehydro-L-gulonate 6-phosphate + H+ <=> L-Xylulose 5-phosphate + CO2 (R07125, EC 4.1.1.85). Catalysed by 3-dehydro-L-gulonate-6-phosphate decarboxylase: UMNK88_4366, UMNK88_5143.
(4) L-Xylulose 5-phosphate <=> L-Ribulose 5-phosphate. L-Ribulose 5-phosphate <=> L-Xylulose 5-phosphate (R03244, EC 5.1.3.22). Catalysed by L-ribulose-5-phosphate 3-epimerase: UMNK88_4367, UMNK88_5145.
(5) L-Ribulose 5-phosphate <=> D-Xylulose 5-phosphate (R05850, EC 5.1.3.4). Catalysed by L-ribulose-5-phosphate 4-epimerase: araD (UMNK88_4368), UMNK88_5146, araD (UMNK88_59).

Galacturonate degradation, bacteria, galacturonate => pyruvate + glyceraldehyde-3P (module M00631, complete in this genome):
(1) D-Galacturonate <=> D-Tagaturonate (R01983, EC 5.3.1.12). Catalysed by glucuronate isomerase: UMNK88_3848.
(2) D-Tagaturonate <=> D-Altronate. D-Altronate + NAD+ <=> D-Tagaturonate + NADH + H+ (R02555, EC 1.1.1.58). Catalysed by tagaturonate reductase: UMNK88_1940.
(3) D-Altronate <=> 2-Dehydro-3-deoxy-D-gluconate. D-Altronate <=> 2-Dehydro-3-deoxy-D-gluconate + H2O (R01540, EC 4.2.1.7). Catalysed by altronate hydrolase: UMNK88_3847, UMNK88_5123.
(4) 2-Dehydro-3-deoxy-D-gluconate <=> 2-Dehydro-3-deoxy-6-phospho-D-gluconate. ATP + 2-Dehydro-3-deoxy-D-gluconate <=> ADP + 2-Dehydro-3-deoxy-6-phospho-D-gluconate (R01541, EC 2.7.1.45). Catalysed by 2-dehydro-3-deoxygluconokinase: UMNK88_4305.
(5) 2-Dehydro-3-deoxy-6-phospho-D-gluconate <=> Pyruvate + D-Glyceraldehyde 3-phosphate. 2-Dehydro-3-deoxy-6-phospho-D-gluconate <=> D-Glyceraldehyde 3-phosphate + Pyruvate (R05605, EC 4.1.2.14). Catalysed by 2-dehydro-3-deoxyphosphogluconate aldolase / (4S)-4-hydroxy-2-oxoglutarate aldolase: eda (UMNK88_2321).

Assimilatory sulfate reduction, sulfate => H2S (module M00176, complete in this genome):
(1) Sulfate <=> Adenylyl sulfate. ATP + Sulfate <=> Diphosphate + Adenylyl sulfate (R00529, EC 2.7.7.4). Catalysed by sulfate adenylyltransferase subunit 1: cysN (UMNK88_3427); sulfate adenylyltransferase subunit 2: cysD (UMNK88_3428).
(2) Adenylyl sulfate <=> 3'-Phosphoadenylyl sulfate. ATP + Adenylyl sulfate <=> ADP + 3'-Phosphoadenylyl sulfate (R00509, EC 2.7.1.25). Catalysed by adenylylsulfate kinase: cysC (UMNK88_3426).
(3) 3'-Phosphoadenylyl sulfate <=> Sulfite. Thioredoxin + 3'-Phosphoadenylyl sulfate <=> Thioredoxin disulfide + Sulfite + Adenosine 3',5'-bisphosphate (R02021, EC 1.8.4.8). Catalysed by phosphoadenosine phosphosulfate reductase: cysH (UMNK88_3442).
(4) Sulfite <=> Hydrogen sulfide. Hydrogen sulfide + 3 NADP+ + 3 H2O <=> Sulfite + 3 NADPH + 3 H+ (R00858, EC 1.8.1.2). Catalysed by sulfite reductase (NADPH) flavoprotein alpha-component: UMNK88_3444; sulfite reductase (NADPH) hemoprotein beta-component: cysI (UMNK88_3443).

Dissimilatory nitrate reduction, nitrate => ammonia (module M00530, complete in this genome):
(1) Nitrate => Nitrite. Nitrite + Acceptor + H2O <=> Nitrate + Reduced acceptor (R00798, EC 1.7.99.-). Catalysed by nitrate reductase / nitrite oxidoreductase, alpha subunit: UMNK88_1544, UMNK88_1872; nitrate reductase / nitrite oxidoreductase, beta subunit: narH (UMNK88_1545), narH (UMNK88_1871); nitrate reductase gamma subunit: narI (UMNK88_1547), narI (UMNK88_1869); nitrate reductase (cytochrome): napA (UMNK88_2753); nitrate reductase (cytochrome), electron transfer subunit: UMNK88_2750. Alternatively: Nitrate + Hydroquinone <=> Nitrite + Quinone + H2O (R09497, EC 1.7.5.1). Catalysed by nitrate reductase / nitrite oxidoreductase, alpha subunit: UMNK88_1544, UMNK88_1872; nitrate reductase / nitrite oxidoreductase, beta subunit: narH; nitrate reductase gamma subunit: narI. Alternatively: 2 Ferrocytochrome + Nitrate <=> 2 Ferricytochrome + Nitrite + H2O (R03071, EC 1.9.6.1). Catalysed by nitrate reductase (cytochrome): napA.
(2) Nitrite <=> Ammonia. Ammonia + 3 NAD+ + 2 H2O <=> Nitrite + 3 NADH + 3 H+ (R00787, EC 1.7.1.15). Catalysed by nitrite reductase (NADH) large subunit: nirB (UMNK88_4131); nitrite reductase (NADH) small subunit: nirD (UMNK88_4132). Alternatively: Ammonia + 2 H2O + 6 Ferricytochrome c <=> Nitrite + 6 Ferrocytochrome c + 6 H+ (R05712, EC 1.7.2.2). Catalysed by nitrite reductase (cytochrome c-552): UMNK88_4931.

Phosphate acetyltransferase-acetate kinase pathway, acetyl-CoA => acetate (module M00579, complete in this genome):
(1) Acetyl-CoA <=> Acetyl phosphate. Acetyl-CoA + Orthophosphate <=> CoA + Acetyl phosphate (R00230, EC 2.3.1.8). Catalysed by phosphate acetyltransferase: pta (UMNK88_2848).
(2) Acetyl phosphate <=> Acetate. ATP + Acetate <=> ADP + Acetyl phosphate (R00315, EC 2.7.2.1). Catalysed by acetate kinase: ackA (UMNK88_2847).

Reductive citrate cycle (Arnon-Buchanan cycle) (module M00173, partly present):
(1) Acetyl-CoA <=> Pyruvate. 2 Reduced ferredoxin + Acetyl-CoA + CO2 + 2 H+ <=> 2 Oxidized ferredoxin + Pyruvate + CoA (R01196, EC 1.2.7.1). Catalysed by pyruvate-ferredoxin/flavodoxin oxidoreductase: nifJ (UMNK88_1783). Alternatively: Pyruvate + CoA + Oxidized flavodoxin <=> Acetyl-CoA + CO2 + Reduced flavodoxin (R10866, EC 1.2.8.1). Catalysed by pyruvate-ferredoxin/flavodoxin oxidoreductase: nifJ.
(2) Pyruvate <=> Phosphoenolpyruvate. ATP + Pyruvate + H2O <=> AMP + Phosphoenolpyruvate + Orthophosphate (R00199, EC 2.7.9.2). Catalysed by pyruvate, water dikinase: ppsA (UMNK88_2165).
(3) Phosphoenolpyruvate <=> Oxaloacetate. Orthophosphate + Oxaloacetate <=> H2O + Phosphoenolpyruvate + CO2 (R00345, EC 4.1.1.31). Catalysed by phosphoenolpyruvate carboxylase: UMNK88_4794.
(4) Oxaloacetate <=> (S)-Malate. Reaction R00342 (mdh), as in step 8 of module M00982.
(5) (S)-Malate <=> Fumarate. Reaction R01082 (UMNK88_2138, UMNK88_2071, UMNK88_4986, fumC, UMNK88_3625), as in step 7 of module M00982.
(6) Fumarate <=> Succinate. Reaction R02164 (sdhA, UMNK88_760, sdhC, sdhD, frdA, UMNK88_5093, UMNK88_5092, UMNK88_5091), as in step 6 of module M00982.
(7) Succinate <=> Succinyl-CoA. ATP + Succinate + CoA <=> ADP + Orthophosphate + Succinyl-CoA (R00405, EC 6.2.1.5). Catalysed by succinyl-CoA synthetase alpha subunit: sucD (UMNK88_765); succinyl-CoA synthetase beta subunit: sucC (UMNK88_764).
(8) Succinyl-CoA <=> 2-Oxoglutarate. Reaction R01197. No gene is listed for this step.
(9) 2-Oxoglutarate <=> Isocitrate. Isocitrate + NADP+ <=> 2-Oxoglutarate + CO2 + NADPH + H+ (R00267, EC 1.1.1.42). Catalysed by isocitrate dehydrogenase: icd (UMNK88_1468).
(10) Isocitrate <=> cis-Aconitate. Isocitrate <=> cis-Aconitate + H2O (R01900, EC 4.2.1.3). Catalysed by aconitate hydratase: acnA, UMNK88_811; aconitate hydratase 2 / 2-methylisocitrate dehydratase: acnB.
(11) cis-Aconitate <=> Citrate. Citrate <=> cis-Aconitate + H2O (R01325, EC 4.2.1.3). Catalysed by aconitate hydratase: acnA, UMNK88_811; aconitate hydratase 2 / 2-methylisocitrate dehydratase: acnB.
(12) Citrate <=> (3S)-Citryl-CoA. Reaction R01322. No gene is listed for this step.
(13) (3S)-Citryl-CoA <=> Oxaloacetate + Acetyl-CoA. Reaction R00354. No gene is listed for this step.

Reductive pentose phosphate cycle (Calvin cycle) (module M00165, partly present):
(1) CO2 + D-Ribulose 1,5-bisphosphate <=> 3-Phospho-D-glycerate. Reaction R00024. No gene is listed for this step.
(2) 3-Phospho-D-glycerate <=> 3-Phospho-D-glyceroyl phosphate. ATP + 3-Phospho-D-glycerate <=> ADP + 3-Phospho-D-glyceroyl phosphate (R01512, EC 2.7.2.3). Catalysed by phosphoglycerate kinase: UMNK88_3622.
(3) 3-Phospho-D-glyceroyl phosphate <=> D-Glyceraldehyde 3-phosphate. D-Glyceraldehyde 3-phosphate + Orthophosphate + NAD+ <=> 3-Phospho-D-glyceroyl phosphate + NADH + H+ (R01061, EC 1.2.1.12). Catalysed by glyceraldehyde 3-phosphate dehydrogenase (phosphorylating): UMNK88_1816, gap (UMNK88_2244).
(4) D-Glyceraldehyde 3-phosphate <=> Glycerone phosphate (R01015, EC 5.3.1.1). Catalysed by triosephosphate isomerase (TIM): tpiA (UMNK88_4756).
(5) D-Glyceraldehyde 3-phosphate + Glycerone phosphate <=> D-Fructose 1,6-bisphosphate. D-Fructose 1,6-bisphosphate <=> Glycerone phosphate + D-Glyceraldehyde 3-phosphate (R01068, EC 4.1.2.13). Catalysed by fructose-bisphosphate aldolase, class II: fbaA (UMNK88_3621); fructose-bisphosphate aldolase, class I: UMNK88_2640.
(6) D-Fructose 1,6-bisphosphate <=> D-Fructose 6-phosphate. D-Fructose 1,6-bisphosphate + H2O <=> D-Fructose 6-phosphate + Orthophosphate (R00762, EC 3.1.3.11). Catalysed by fructose-1,6-bisphosphatase II: glpX (UMNK88_3626), glpX (UMNK88_4762); fructose-1,6-bisphosphatase I: UMNK88_5178.
(7) D-Fructose 6-phosphate + D-Glyceraldehyde 3-phosphate <=> D-Erythrose 4-phosphate + D-Xylulose 5-phosphate. Reaction R01067 (tkt), as in step 8 of module M00004.
(8) D-Erythrose 4-phosphate + Glycerone phosphate <=> Sedoheptulose 1,7-bisphosphate. Sedoheptulose 1,7-bisphosphate <=> Glycerone phosphate + D-Erythrose 4-phosphate (R01829, EC 4.1.2.13). Catalysed by fructose-bisphosphate aldolase, class II: fbaA; fructose-bisphosphate aldolase, class I: UMNK88_2640.
(9) From the product of step 7: D-Erythrose 4-phosphate + D-Fructose 6-phosphate <=> Sedoheptulose 7-phosphate + D-Glyceraldehyde 3-phosphate. Reaction R08575 (tal, talB), as in step 7 of module M00004.
(10) From the product of step 8: Sedoheptulose 1,7-bisphosphate <=> Sedoheptulose 7-phosphate. Reaction R01845. No gene is listed for this step.
(11) Sedoheptulose 7-phosphate + D-Glyceraldehyde 3-phosphate <=> D-Ribose 5-phosphate + D-Xylulose 5-phosphate. Reaction R01641 (tkt), as in step 6 of module M00004.
(12) D-Ribose 5-phosphate <=> D-Ribulose 5-phosphate. Reaction R01056 (rpiA, rpiB), as in step 5 of module M00004.
(13) From the product of step 11: D-Xylulose 5-phosphate <=> D-Ribulose 5-phosphate. Reaction R01529 (rpe), as in step 4 of module M00004.
(14) D-Ribulose 5-phosphate <=> D-Ribulose 1,5-bisphosphate. Reaction R01523. No gene is listed for this step.

Lysine degradation, bacteria, L-lysine => glutarate => succinate/acetyl-CoA (module M00957, partly present):
(1) L-Lysine <=> 5-Aminopentanamide. Reaction R00449. No gene is listed for this step.
(2) 5-Aminopentanamide <=> 5-Aminopentanoate. Reaction R02273. No gene is listed for this step.
(3) 5-Aminopentanoate <=> 5-Oxopentanoate. Reaction R02274 (gabT), as in step 4 of module M00956.
(4) 5-Oxopentanoate <=> Glutarate. Reaction R02401 (UMNK88_3330), as in step 5 of module M00956.
(5) Glutarate + 2-Oxoglutarate <=> (S)-2-Hydroxyglutarate + Succinate. Reaction R12216 (UMNK88_3328), as in step 6 of module M00956.
(6) (S)-2-Hydroxyglutarate <=> 2-Oxoglutarate. Reaction R12217 (UMNK88_3329), as in step 7 of module M00956.
(7) From the product of step 4: Glutarate <=> Glutaryl-CoA. Reaction R13035. No gene is listed for this step.
(8) Glutaryl-CoA <=> Crotonoyl-CoA. Reaction R02488. No gene is listed for this step.
(9) Crotonoyl-CoA <=> (S)-3-Hydroxybutanoyl-CoA. (S)-3-Hydroxybutanoyl-CoA <=> Crotonoyl-CoA + H2O (R03026, EC 4.2.1.17). Catalysed by enoyl-CoA hydratase: UMNK88_1800; 3-hydroxyacyl-CoA dehydrogenase / enoyl-CoA hydratase / 3-hydroxybutyryl-CoA epimerase: fadJ; 3-hydroxyacyl-CoA dehydrogenase / enoyl-CoA hydratase / 3-hydroxybutyryl-CoA epimerase / enoyl-CoA isomerase: fadB.
(10) (S)-3-Hydroxybutanoyl-CoA <=> Acetoacetyl-CoA. (S)-3-Hydroxybutanoyl-CoA + NAD+ <=> Acetoacetyl-CoA + NADH + H+ (R01975, EC 1.1.1.35). Catalysed by 3-hydroxyacyl-CoA dehydrogenase / enoyl-CoA hydratase / 3-hydroxybutyryl-CoA epimerase: fadJ; 3-hydroxyacyl-CoA dehydrogenase / enoyl-CoA hydratase / 3-hydroxybutyryl-CoA epimerase / enoyl-CoA isomerase: fadB.
(11) Acetoacetyl-CoA <=> Acetyl-CoA. 2 Acetyl-CoA <=> CoA + Acetoacetyl-CoA (R00238, EC 2.3.1.16, 2.3.1.9). Catalysed by acetyl-CoA C-acetyltransferase: UMNK88_2773, UMNK88_3529; acetyl-CoA acyltransferase: fadI, fadA.

Further reactions:
- Acetyl-CoA <=> Malonyl-CoA. ATP + Acetyl-CoA + HCO3- <=> ADP + Orthophosphate + Malonyl-CoA (R00742, EC 6.4.1.2). Catalysed by acetyl-CoA carboxylase, biotin carboxylase subunit: accC (UMNK88_4016); acetyl-CoA carboxylase carboxyl transferase subunit alpha: accA (UMNK88_190); acetyl-CoA carboxylase carboxyl transferase subunit beta: accD (UMNK88_2867); acetyl-CoA carboxylase biotin carboxyl carrier protein: accB (UMNK88_4015).
- 3-Hydroxypropionyl-CoA <=> Propenoyl-CoA. 3-Hydroxypropionyl-CoA <=> Propenoyl-CoA + H2O (R03045, EC 4.2.1.17). Catalysed by enoyl-CoA hydratase: UMNK88_1800; 3-hydroxyacyl-CoA dehydrogenase / enoyl-CoA hydratase / 3-hydroxybutyryl-CoA epimerase: fadJ; 3-hydroxyacyl-CoA dehydrogenase / enoyl-CoA hydratase / 3-hydroxybutyryl-CoA epimerase / enoyl-CoA isomerase: fadB.
- Propenoyl-CoA <=> Propanoyl-CoA. Propanoyl-CoA + NADP+ <=> Propenoyl-CoA + NADPH + H+ (R00919, EC 1.3.1.-). Catalysed by acrylyl-CoA reductase (NADPH): UMNK88_4013.
- (R)-Methylmalonyl-CoA <=> Succinyl-CoA (R00833, EC 5.4.99.2). Catalysed by methylmalonyl-CoA mutase: UMNK88_3612.
- 2-Hydroxymuconate <=> gamma-Oxalocrotonate (R03966, EC 5.3.2.6). Catalysed by 4-oxalocrotonate tautomerase: UMNK88_1866.
- 2-Hydroxy-5-methyl-cis,cis-muconate <=> 2-Oxo-5-methyl-cis-muconate (R05389, EC 5.3.2.6). Catalysed by 4-oxalocrotonate tautomerase: UMNK88_1866.
- Oxaloacetate + Acetyl-CoA <=> Citrate. Citrate + CoA <=> Acetyl-CoA + H2O + Oxaloacetate (R00351, EC 2.3.3.1, 2.3.3.5). Catalysed by citrate synthase: gltA (UMNK88_756); 2-methylcitrate synthase: UMNK88_381.
- Isocitrate <=> Oxalosuccinate. Isocitrate + NADP+ <=> Oxalosuccinate + NADPH + H+ (R01899, EC 1.1.1.42). Catalysed by isocitrate dehydrogenase: icd.
- Oxalosuccinate <=> 2-Oxoglutarate. Oxalosuccinate <=> 2-Oxoglutarate + CO2 (R00268, EC 1.1.1.42). Catalysed by isocitrate dehydrogenase: icd.
- 2-Oxoglutarate <=> L-Glutamate. L-Glutamate + NADP+ + H2O <=> 2-Oxoglutarate + Ammonia + NADPH + H+ (R00248, EC 1.4.1.13, 1.4.1.4). Catalysed by glutamate dehydrogenase (NADP+): UMNK88_2226; glutamate synthase (NADPH) large chain: UMNK88_3974; glutamate synthase (NADPH) small chain: UMNK88_3975.
- L-Lysine <=> D-Lysine (R00460, EC 5.1.1.10). Catalysed by amino-acid racemase: UMNK88_3524.
- 2-Oxoadipate <=> (R)-2-Hydroxyglutarate. 2-Oxoadipate + Oxygen <=> (R)-2-Hydroxyglutarate + CO2 (R13011, EC 1.13.11.93). Catalysed by 2-oxoadipate dioxygenase/decarboxylase: UMNK88_1822.
- (R)-2-Hydroxyglutarate <=> 2-Oxoglutarate (R13036, EC 1.1.-.-). Catalysed by (R)-2-hydroxyglutarate dehydrogenase: UMNK88_2150.
- Glycine <=> L-Serine. 5,10-Methylenetetrahydrofolate + Glycine + H2O <=> Tetrahydrofolate + L-Serine (R00945, EC 2.1.2.1). Catalysed by glycine hydroxymethyltransferase: UMNK88_3204.
- Hydroxypyruvate <=> D-Glycerate. D-Glycerate + NAD+ <=> Hydroxypyruvate + NADH + H+ (R01388, EC 1.1.1.81). Catalysed by glyoxylate/hydroxypyruvate/2-ketogluconate reductase: UMNK88_4336; glyoxylate/hydroxypyruvate reductase: UMNK88_1296.
- D-Glycerate <=> 2-Phospho-D-glycerate. D-Glycerate + ATP <=> 2-Phospho-D-glycerate + ADP (R08572, EC 2.7.1.165). Catalysed by glycerate 2-kinase: UMNK88_3880, UMNK88_564.
- 2-Phospho-D-glycerate <=> Phosphoenolpyruvate. 2-Phospho-D-glycerate <=> Phosphoenolpyruvate + H2O (R00658, EC 4.2.1.11). Catalysed by enolase 1/2/3: eno (UMNK88_3462).
- Acetate <=> Acetyl-CoA. ATP + Acetate + CoA <=> AMP + Diphosphate + Acetyl-CoA (R00235, EC 6.2.1.1). Catalysed by acetyl-CoA synthetase: acsA (UMNK88_4930).
- CO2 <=> Formate. CO2 + Hydrogen <=> Formate (R12754, EC 1.17.98.5). Catalysed by formate dehydrogenase (hydrogenase) / hydrogen-dependent carbon dioxide reductase: fdhA (UMNK88_4941), UMNK88_4942.
- 10-Formyltetrahydrofolate <=> 5,10-Methenyltetrahydrofolate. 5,10-Methenyltetrahydrofolate + H2O <=> 10-Formyltetrahydrofolate + H+ (R01655, EC 3.5.4.9). Catalysed by methylenetetrahydrofolate dehydrogenase (NADP+) / methenyltetrahydrofolate cyclohydrolase: folD (UMNK88_579).
- 5,10-Methenyltetrahydrofolate <=> 5,10-Methylenetetrahydrofolate. 5,10-Methylenetetrahydrofolate + NADP+ <=> 5,10-Methenyltetrahydrofolate + NADPH (R01220, EC 1.5.1.5). Catalysed by methylenetetrahydrofolate dehydrogenase (NADP+) / methenyltetrahydrofolate cyclohydrolase: folD.
- 5,10-Methylenetetrahydrofolate <=> 5-Methyltetrahydrofolate. 5-Methyltetrahydrofolate + NAD+ <=> 5,10-Methylenetetrahydrofolate + NADH + H+ (R07168, EC 1.5.1.54). Catalysed by methylenetetrahydrofolate reductase (NADH): metF (UMNK88_4780).
- (2R)-3-Sulfolactate <=> 3-Sulfopyruvate. (2R)-3-Sulfolactate + NAD+ <=> 3-Sulfopyruvate + NADH + H+ (R07136, EC 1.1.1.37). Catalysed by malate dehydrogenase: mdh.
- D-Galactonate <=> 2-Dehydro-3-deoxy-D-galactonate. D-Galactonate <=> 2-Dehydro-3-deoxy-D-galactonate + H2O (R03033, EC 4.2.1.6). Catalysed by galactonate dehydratase: UMNK88_4502.
- L-Aspartate <=> 4-Phospho-L-aspartate. ATP + L-Aspartate <=> ADP + 4-Phospho-L-aspartate (R00480, EC 2.7.2.4). Catalysed by aspartate kinase: UMNK88_4876; bifunctional aspartokinase / homoserine dehydrogenase 1: UMNK88_1; bifunctional aspartokinase / homoserine dehydrogenase 2: UMNK88_4778.
- 4-Phospho-L-aspartate <=> L-Aspartate 4-semialdehyde. L-Aspartate 4-semialdehyde + Orthophosphate + NADP+ <=> 4-Phospho-L-aspartate + NADPH + H+ (R02291, EC 1.2.1.11). Catalysed by aspartate-semialdehyde dehydrogenase: asd (UMNK88_4203).
- D-Fructose 6-phosphate <=> D-Fructose 1,6-bisphosphate. ATP + D-Fructose 6-phosphate <=> ADP + D-Fructose 1,6-bisphosphate (R00756, EC 2.7.1.11). Catalysed by 6-phosphofructokinase 1: pfkA (UMNK88_4753); 6-phosphofructokinase 2: pfkB (UMNK88_2187).
- 6-Phospho-D-gluconate <=> 2-Dehydro-3-deoxy-6-phospho-D-gluconate. 6-Phospho-D-gluconate <=> 2-Dehydro-3-deoxy-6-phospho-D-gluconate + H2O (R02036, EC 4.2.1.12). Catalysed by phosphogluconate dehydratase: edd (UMNK88_2322).
- Oxaloacetate <=> Phosphoenolpyruvate. ATP + Oxaloacetate <=> ADP + Phosphoenolpyruvate + CO2 (R00341, EC 4.1.1.49). Catalysed by phosphoenolpyruvate carboxykinase (ATP): pckA (UMNK88_4170).
- (S)-Malate <=> Pyruvate + CO2. (S)-Malate + NADP+ <=> Pyruvate + CO2 + NADPH + H+ (R00216, EC 1.1.1.40). Catalysed by malate dehydrogenase (oxaloacetate-decarboxylating)(NADP+): UMNK88_3057.
- Acetaldehyde <=> Acetate. Acetaldehyde + NADP+ + H2O <=> Acetate + NADPH + H+ (R00711, EC 1.2.1.-). Catalysed by aldehyde dehydrogenase: UMNK88_4374.
- Ethylene glycol <=> Glycolaldehyde. Ethylene glycol + NAD+ <=> Glycolaldehyde + NADH + H+ (R01781, EC 1.1.1.77). Catalysed by lactaldehyde reductase: fucO (UMNK88_3484).
- Glycolaldehyde <=> Glycolate. Glycolaldehyde + NAD+ + H2O <=> Glycolate + NADH + H+ (R01333, EC 1.2.1.21). Catalysed by lactaldehyde dehydrogenase / glycolaldehyde dehydrogenase: UMNK88_1815.
- Glycolate <=> Glyoxylate. Glycolate + NADP+ <=> Glyoxylate + NADPH + H+ (R00465, EC 1.1.1.79). Catalysed by glyoxylate/hydroxypyruvate/2-ketogluconate reductase: UMNK88_4336; glyoxylate/hydroxypyruvate reductase: UMNK88_1296.
- Glycolate <=> Glyoxylate. Glycolate + Oxygen <=> Glyoxylate + Hydrogen peroxide (R00475, EC 1.1.3.15). Catalysed by glycolate dehydrogenase FAD-linked subunit: glcD (UMNK88_3729); glycolate dehydrogenase FAD-binding subunit: UMNK88_3728; glycolate dehydrogenase iron-sulfur subunit: UMNK88_3727.
- Glycolate <=> Glyoxylate. Glycolate + Acceptor <=> Glyoxylate + Reduced acceptor (R00476, EC 1.1.99.14). Catalysed by glycolate dehydrogenase FAD-linked subunit: glcD; glycolate dehydrogenase FAD-binding subunit: UMNK88_3728; glycolate dehydrogenase iron-sulfur subunit: UMNK88_3727.
- Succinate + 2-Hydroxy-2,4-pentadienoate <=> 2-Hydroxy-6-oxonona-2,4-diene-1,9-dioate. 2-Hydroxy-2,4-pentadienoate + Succinate <=> 2-Hydroxy-6-oxonona-2,4-diene-1,9-dioate + H2O (R02603, EC 3.7.1.14). Catalysed by 2-hydroxy-6-oxonona-2,4-dienedioate hydrolase: UMNK88_399.
- (S)-Malate <=> Glyoxylate. (S)-Malate + CoA <=> Acetyl-CoA + H2O + Glyoxylate (R00472, EC 2.3.3.9). Catalysed by malate synthase: glcB (UMNK88_3725), aceB (UMNK88_4858).
- Pyruvate <=> Phosphoenolpyruvate. ATP + Pyruvate <=> ADP + Phosphoenolpyruvate (R00200, EC 2.7.1.40). Catalysed by pyruvate kinase: pyk (UMNK88_2139), pyk (UMNK88_2326).
- Pyruvate <=> Acetyl-CoA. Pyruvate + CoA + NAD+ <=> Acetyl-CoA + CO2 + NADH + H+ (R00209, EC 1.2.1.104). Catalysed by pyruvate dehydrogenase E1 component: aceE (UMNK88_112); dihydrolipoyl dehydrogenase: lpdA (UMNK88_114); pyruvate dehydrogenase E2 component (dihydrolipoyllysine-residue acetyltransferase): aceF (UMNK88_113).
- Pyruvate <=> Acetyl-CoA. Acetyl-CoA + Formate <=> CoA + Pyruvate (R00212, EC 2.3.1.54). Catalysed by formate C-acetyltransferase: pflB (UMNK88_1055), pflB (UMNK88_3869).
- Succinate semialdehyde <=> Succinate. Succinate semialdehyde + NAD+ + H2O <=> Succinate + NADH + H+ (R00713, EC 1.2.1.16, 1.2.1.24). Catalysed by succinate-semialdehyde dehydrogenase / glutarate-semialdehyde dehydrogenase: UMNK88_3330; succinate-semialdehyde dehydrogenase: UMNK88_1945.
